One subsystem of GCA_000012845.1 (dienerlab/2026_strain_course), a genome-scale metabolic model of an organism or community that the file does not name: 8 reactions and 8 genes.

1. hydrogen-carbonate:L-glutamine amido-ligase (ADP-forming, carbamate-phosphorylating), EC 6.3.5.5
   H2O + 2 ATP + L-Glutamine + H2CO3 => 2 H+ + 2 ADP + Phosphate + L-Glutamate + Carbamoylphosphate  (cytosol)
   Genes: (CP000140_1_3458 or CP000140_1_579) and CP000140_1_578

2. N2-succinyl-L-ornithine:2-oxoglutarate 5-aminotransferase, EC 2.6.1.81
   2-Oxoglutarate + N2-Succinyl-L-ornithine <=> L-Glutamate + N-Succinyl-L-glutamate 5-semialdehyde  (cytosol)
   Genes: CP000140_1_2701 or CP000140_1_69

3. Synthesis of N-succinyl-L-Glutamate 5-semialdehyde (pseudo)
   ATP + NADPH + L-Glutamate + Succinyl-CoA => ADP + Phosphate + NADP + CoA + N-Succinyl-L-glutamate 5-semialdehyde  (cytosol)

4. carbamoyl-phosphate:N2-succinyl-L-ornithine carbamoyltransferase, EC 2.1.3.11
   H+ + Carbamoylphosphate + N2-Succinyl-L-ornithine <=> Phosphate + N-Succinyl-L-citrulline  (cytosol)
   Genes: CP000140_1_2290

5. N-succinyl-L-Citrulline desuccinylase (putative)
   H2O + N-Succinyl-L-citrulline => 2 H+ + Succinate + Citrulline  (cytosol)

6. L-Citrulline:L-aspartate ligase (AMP-forming), EC 6.3.4.5
   ATP + L-Aspartate + Citrulline => 2 H+ + AMP + PPi + L-Argininosuccinate  (cytosol)
   Genes: CP000140_1_71

7. 2-(Nomega-L-arginino)succinate arginine-lyase (fumarate-forming), EC 4.3.2.1
   L-Argininosuccinate <=> Fumarate + L-Arginine  (cytosol)
   Genes: CP000140_1_3726

8. rxn07456, EC 6.3.5.5
   2 ATP + H2CO3 + NH3 => 2 H+ + 2 ADP + Phosphate + Carbamoylphosphate  (cytosol)
   Genes: (CP000140_1_3458 or CP000140_1_579) and CP000140_1_578

Genes: CP000140_1_3458, CP000140_1_579, CP000140_1_578, CP000140_1_3726, CP000140_1_71, CP000140_1_2701, CP000140_1_69, CP000140_1_2290

Subsystem: ARGSYN-SUCC-PWY